Cardiolipin Biosynthesis CL(i-13:0/17:0/a-17:0/a-21:0) (SMP0224945)

Organism: Homo sapiens
Category: Metabolite Pathway / Metabolic

Summary
Cardiolipin (CL) is an important component of the inner mitochondrial membrane where it constitutes about 20% of the total lipid composition. It is essential for the optimal function of numerous enzymes that are involved in mitochondrial energy metabolism (Wikipedia). Cardiolipin biosynthesis occurs mainly in the mitochondria, but there also exists an alternative synthesis route for CDP-diacylglycerol that takes place in the endoplasmic reticulum. This second route may supplement this pathway. All membrane-localized enzymes are coloured dark green in the image. First, dihydroxyacetone phosphate (or glycerone phosphate) from glycolysis is used by the cytosolic enzyme glycerol-3-phosphate dehydrogenase [NAD(+)] to synthesize sn-glycerol 3-phosphate. Second, the mitochondrial outer membrane enzyme glycerol-3-phosphate acyltransferase esterifies an acyl-group to the sn-1 position of sn-glycerol 3-phosphate to form 1-acyl-sn-glycerol 3-phosphate (lysophosphatidic acid or LPA). Third, the enzyme 1-acyl-sn-glycerol-3-phosphate acyltransferase converts LPA into phosphatidic acid (PA or 1,2-diacyl-sn-glycerol 3-phosphate) by esterifying an acyl-group to the sn-2 position of the glycerol backbone. PA is then transferred to the inner mitochondrial membrane to continue cardiolipin synthesis. Fourth, magnesium-dependent phosphatidate cytidylyltransferase catalyzes the conversion of PA into CDP-diacylglycerol. Fifth, CDP-diacylglycerol--glycerol-3-phosphate 3-phosphatidyltransferase synthesizes phosphatidylglycerophosphate (PGP). Sixth, phosphatidylglycerophosphatase and protein-tyrosine phosphatase dephosphorylates PGP to form phosphatidylglycerol (PG). Last, cardiolipin synthase catalyzes the synthesis of cardiolipin by transferring a phosphatidyl group from a second CDP-diacylglycerol to PG. It requires a divalent metal cation cofactor.

Proteins
Glycerol-3-phosphate dehydrogenase [NAD(+)], cytoplasmic (GPD1, P21695); 1-Acyl-sn-glycerol-3-phosphate acyltransferase epsilon (AGPAT5, Q9NUQ2); Phosphatidate cytidylyltransferase 2 (CDS2, O95674); CDP-diacylglycerol--glycerol-3-phosphate 3-phosphatidyltransferase, mitochondrial (PGS1, Q32NB8); Phosphatidylglycerophosphatase and protein-tyrosine phosphatase 1 (PTPMT1, Q8WUK0); Cardiolipin synthase (CRLS1, Q9UJA2); Glycerol-3-phosphate acyltransferase

Genes in the diagram
GPAM

Metabolites
CDP-DG(a-17:0/a-21:0); Coenzyme A; Cytidine monophosphate; Cytidine triphosphate; Dihydroxyacetone phosphate; Glycerol 3-phosphate; Heptadecanoyl-CoA; Hydrogen Ion; Isotridecanoyl-CoA; LysoPA(i-13:0/0:0); NAD; NADH; PG(16:0/16:0); Phosphate; Pyrophosphate; Water

Reactions among these elements
1. Dihydroxyacetone phosphate + NADH => Glycerol 3-phosphate + NAD; catalyst: Glycerol-3-phosphate dehydrogenase [NAD(+)], cytoplasmic (GPD1)
2. Isotridecanoyl-CoA + Glycerol 3-phosphate => Coenzyme A + LysoPA(i-13:0/0:0); catalyst: Glycerol-3-phosphate acyltransferase (GPAM)

References
PMID 16678169, PMID 21173190, PMID 22409430, PMID 16460752, PMID 24549054, PMID 7772607, PMID 14702039, PMID 17974005